One subsystem of SRR9220065.asm1 (Gibbons-Lab/2021_microbiome_course_data), a genome-scale metabolic model of an organism or community that the file does not name: 3 reactions and 1 gene.
The model file names no subsystems; reactions are grouped by the subsystem or pathway that their identifiers have in BiGG, VMH, KEGG or MetaCyc, so a group may be only a fragment of its pathway.

1. 2 aminoethylphosphonate pyruvate transaminase
   2-Aminoethylphosphonate + Pyruvate <=> L-Alanine + Phosphonoacetaldehyde + H+  (cytosol)

2. Phosphonoaldehyde dehydrogenase   NADH
   NADH + O2 + Phosphonoacetaldehyde <=> H2O + NAD+ + Phosphonoacetate  (cytosol)

3. Phosphonoacetate hydrolase
   H2O + Phosphonoacetate => Acetate + Phosphate  (cytosol)
   Genes: k141_797_197

Subsystem: Phosphonate and phosphinate metabolism